One subsystem of Salmonella_SEED_model (hariszaf/Salmonella-infantis-GEM), a genome-scale metabolic model of an organism or community that the file does not name: 18 reactions and 7 genes.
The model file names no subsystems; reactions are grouped by the subsystem or pathway that their identifiers have in BiGG, VMH, KEGG or MetaCyc, so a group may be only a fragment of its pathway.

1. (S)-3-Hydroxyhexadecanoyl-CoA:NAD+ oxidoreductase, EC 1.1.1.211, 1.1.1.35
   NAD + (S)-3-Hydroxyhexadecanoyl-CoA <-> NADH + H+ + 3-Oxopalmitoyl-CoA  (cytosol_0)
   Genes: (unknown gene and (fig|6666666.963724.peg.2860 or fig|6666666.963724.peg.3265 or fig|6666666.963724.peg.2861)) or (fig|6666666.963724.peg.2860 or fig|6666666.963724.peg.3265 or fig|6666666.963724.peg.2861)

2. myristoyl-CoA:acetylCoA C-myristoyltransferase, EC 2.3.1.155, 2.3.1.16
   Acetyl-CoA + Myristoyl-CoA <-> CoA + 3-Oxopalmitoyl-CoA  (cytosol_0)
   Genes: fig|6666666.963724.peg.2859 or fig|6666666.963724.peg.3266 or fig|6666666.963724.peg.1004

3. Hexanoyl-CoA:acetyl-CoA C-acyltransferase, EC 2.3.1.16
   Acetyl-CoA + Hexanoyl-CoA <-> CoA + 3-Oxooctanoyl-CoA  (cytosol_0)
   Genes: fig|6666666.963724.peg.2859 or fig|6666666.963724.peg.3266 or fig|6666666.963724.peg.1004

4. (S)-Hydroxyoctanoyl-CoA:NAD+ oxidoreductase, EC 1.1.1.211, 1.1.1.35
   NAD + (S)-Hydroxyoctanoyl-CoA <-> NADH + H+ + 3-Oxooctanoyl-CoA  (cytosol_0)
   Genes: ((fig|6666666.963724.peg.2861 or fig|6666666.963724.peg.2860 or fig|6666666.963724.peg.3265) and unknown gene) or (fig|6666666.963724.peg.3265 or fig|6666666.963724.peg.2860 or fig|6666666.963724.peg.2861)

5. (S)-Hydroxydecanoyl-CoA hydro-lyase, EC 4.2.1.17, 4.2.1.74
   (S)-Hydroxydecanoyl-CoA <-> H2O + (2E)-Decenoyl-CoA  (cytosol_0)
   Genes: fig|6666666.963724.peg.2861 or fig|6666666.963724.peg.2860 or fig|6666666.963724.peg.3265

6. (S)-3-Hydroxydodecanoyl-CoA hydro-lyase, EC 4.2.1.17, 4.2.1.74
   (S)-3-Hydroxydodecanoyl-CoA <-> H2O + (2E)-Dodecenoyl-CoA  (cytosol_0)
   Genes: fig|6666666.963724.peg.2861 or fig|6666666.963724.peg.2860 or fig|6666666.963724.peg.3265

7. (S)-3-Hydroxytetradecanoyl-CoA:NAD+ oxidoreductase, EC 1.1.1.211, 1.1.1.35
   NAD + (S)-3-Hydroxytetradecanoyl-CoA <-> NADH + H+ + 3-Oxotetradecanoyl-CoA  (cytosol_0)
   Genes: ((fig|6666666.963724.peg.2860 or fig|6666666.963724.peg.3265 or fig|6666666.963724.peg.2861) and unknown gene) or (fig|6666666.963724.peg.2860 or fig|6666666.963724.peg.3265 or fig|6666666.963724.peg.2861)

8. Lauroyl-CoA:acetyl-CoA C-acyltransferase, EC 2.3.1.16
   Acetyl-CoA + Lauroyl-CoA <-> CoA + 3-Oxotetradecanoyl-CoA  (cytosol_0)
   Genes: fig|6666666.963724.peg.3266 or fig|6666666.963724.peg.1004 or fig|6666666.963724.peg.2859

9. (S)-3-Hydroxyhexadecanoyl-CoA hydro-lyase, EC 4.2.1.17, 4.2.1.74
   (S)-3-Hydroxyhexadecanoyl-CoA <-> H2O + (2E)-Hexadecenoyl-CoA  (cytosol_0)
   Genes: fig|6666666.963724.peg.2861 or fig|6666666.963724.peg.2860 or fig|6666666.963724.peg.3265

10. (S)-Hydroxydecanoyl-CoA:NAD+ oxidoreductase, EC 1.1.1.211, 1.1.1.35
   NAD + (S)-Hydroxydecanoyl-CoA <-> NADH + H+ + 3-Oxodecanoyl-CoA  (cytosol_0)
   Genes: (unknown gene and (fig|6666666.963724.peg.2861 or fig|6666666.963724.peg.2860 or fig|6666666.963724.peg.3265)) or (fig|6666666.963724.peg.2861 or fig|6666666.963724.peg.3265 or fig|6666666.963724.peg.2860)

11. Octanoyl-CoA:acetyl-CoA C-acyltransferase, EC 2.3.1.16
   Acetyl-CoA + Octanoyl-CoA <-> CoA + 3-Oxodecanoyl-CoA  (cytosol_0)
   Genes: fig|6666666.963724.peg.2859 or fig|6666666.963724.peg.1004 or fig|6666666.963724.peg.3266

12. (S)-Hydroxyoctanoyl-CoA hydro-lyase, EC 4.2.1.17, 4.2.1.74
   (S)-Hydroxyoctanoyl-CoA <-> H2O + (2E)-Octenoyl-CoA  (cytosol_0)
   Genes: fig|6666666.963724.peg.2861 or fig|6666666.963724.peg.3265 or fig|6666666.963724.peg.2860

13. Decanoyl-CoA:acetyl-CoA C-acyltransferase, EC 2.3.1.16
   Acetyl-CoA + Decanoyl-CoA <-> CoA + 3-Oxododecanoyl-CoA  (cytosol_0)
   Genes: fig|6666666.963724.peg.2859 or fig|6666666.963724.peg.3266 or fig|6666666.963724.peg.1004

14. (S)-3-Hydroxydodecanoyl-CoA:NAD+ oxidoreductase, EC 1.1.1.211, 1.1.1.35
   NAD + (S)-3-Hydroxydodecanoyl-CoA <-> NADH + H+ + 3-Oxododecanoyl-CoA  (cytosol_0)
   Genes: ((fig|6666666.963724.peg.3265 or fig|6666666.963724.peg.2860 or fig|6666666.963724.peg.2861) and unknown gene) or (fig|6666666.963724.peg.2861 or fig|6666666.963724.peg.2860 or fig|6666666.963724.peg.3265)

15. (3S)-3-Hydroxyacyl-CoA:NAD+ oxidoreductase, EC 1.1.1.-, 1.1.1.211, 1.1.1.35
   NAD + (S)-3-Hydroxyacyl-CoA <-> NADH + H+ + 3-Oxoacyl-CoA  (cytosol_0)
   Genes: fig|6666666.963724.peg.3265 or fig|6666666.963724.peg.2860 or fig|6666666.963724.peg.2861

16. (S)-Hydroxyhexanoyl-CoA:NAD+ oxidoreductase, EC 1.1.1.211, 1.1.1.35
   NAD + (S)-Hydroxyhexanoyl-CoA <-> NADH + H+ + 3-Oxohexanoyl-CoA  (cytosol_0)
   Genes: (unknown gene and (fig|6666666.963724.peg.2861 or fig|6666666.963724.peg.2860 or fig|6666666.963724.peg.3265)) or (fig|6666666.963724.peg.3265 or fig|6666666.963724.peg.2860 or fig|6666666.963724.peg.2861)

17. butanoyl CoA acetyl CoA C butanoyltransferase, EC 2.3.1.16, 2.3.1.9
   Acetyl-CoA + Butyryl-CoA <-> CoA + 3-Oxohexanoyl-CoA  (cytosol_0)
   Genes: (fig|6666666.963724.peg.2859 or fig|6666666.963724.peg.3266 or fig|6666666.963724.peg.1004) or fig|6666666.963724.peg.1274

18. (S)-3-Hydroxytetradecanoyl-CoA hydro-lyase, EC 4.2.1.17, 4.2.1.74
   (S)-3-Hydroxytetradecanoyl-CoA <-> H2O + (2E)-Tetradecenoyl-CoA  (cytosol_0)
   Genes: fig|6666666.963724.peg.3265 or fig|6666666.963724.peg.2860 or fig|6666666.963724.peg.2861

Genes: fig|6666666.963724.peg.2860, fig|6666666.963724.peg.3265, fig|6666666.963724.peg.2861, fig|6666666.963724.peg.2859, fig|6666666.963724.peg.3266, fig|6666666.963724.peg.1004, fig|6666666.963724.peg.1274

Subsystem: Fatty acid elongation